180_genome (pavan-kumar-s/community_modelling): fatty acid biosynthesis initiation I
Organism: an organism or community that the file does not name
12 reactions and 7 genes.

reaction | equation | compartment | EC | gene rule | PMID
Acetyl-CoA carbon-dioxide ligase | Acetyl-CoA + carboxybiotin => Malonyl-CoA + BIOT | cytosol | 2.1.3.15 | NODE_1_780651_779893 and NODE_1_781529_780693 | -
Malonyl-CoA:[acyl-carrier-protein] S-malonyltransferase | Malonyl-CoA + ACP => CoA + Malonyl-acyl-carrierprotein- | cytosol | 2.3.1.39 | NODE_1_1959198_1960124 or NODE_1_787813_786908 or NODE_1_786789_785872 | -
Octanoyl-[acyl-carrier protein]:malonyl-[acyl-carrier-protein] C-acyltransferase (decarboxylating) | H+ + Octanoyl-ACP + Malonyl-acyl-carrierprotein- => CO2 + 3-oxodecanoyl-acp + ACP | cytosol | 2.3.1.179, 2.3.1.41 | NODE_1_1959198_1960124 or NODE_1_787813_786908 or NODE_1_789092_788139 | -
acetyl-CoA:[acyl-carrier-protein] S-acetyltransferase | Acetyl-CoA + ACP <=> CoA + Acetyl-ACP | cytosol | 2.3.1.180 | NODE_1_789104_788136 or NODE_1_1959198_1960124 or NODE_1_787813_786908 | -
Acyl-[acyl-carrier-protein]:malonyl-[acyl-carrier-protein] C-acyltransferase (decarboxylating) | H+ + Malonyl-acyl-carrierprotein- + Acetyl-ACP => CO2 + Acetoacetyl-ACP + ACP | cytosol | 2.3.1.179, 2.3.1.41 | NODE_1_1959198_1960124 or NODE_1_787813_786908 or NODE_1_789092_788139 | -
Tetradecanoyl-[acyl-carrier protein]:malonyl-[acyl-carrier-protein] C-acyltransferase (decarboxylating) | H+ + Myristoyl-ACP + Malonyl-acyl-carrierprotein- => CO2 + 3-oxohexadecanoyl-acp + ACP | cytosol | 2.3.1.179, 2.3.1.41 | NODE_1_1959198_1960124 or NODE_1_787813_786908 or NODE_1_789092_788139 | -
dodecanoyl-[acyl-carrier-protein]:malonyl-[acyl-carrier-protein] C-acyltransferase (decarboxylating) | H+ + Dodecanoyl-ACP + Malonyl-acyl-carrierprotein- => CO2 + 3-oxotetradecanoyl-acp + ACP | cytosol | 2.3.1.179, 2.3.1.41 | NODE_1_1959198_1960124 or NODE_1_787813_786908 or NODE_1_789092_788139 | -
butyryl-[acyl-carrier protein]:malonyl-[acyl-carrier-protein] C-acyltransferase (decarboxylating) | H+ + Butyryl-ACP + Malonyl-acyl-carrierprotein- => CO2 + 3-Oxohexanoyl-[acp] + ACP | cytosol | 2.3.1.179, 2.3.1.41 | NODE_1_1959198_1960124 or NODE_1_787813_786908 or NODE_1_789092_788139 | -
Decanoyl-[acyl-carrier protein]:malonyl-[acyl-carrier-protein] C-acyltransferase (decarboxylating) | H+ + Decanoyl-ACP + Malonyl-acyl-carrierprotein- => CO2 + 3-oxododecanoyl-acp + ACP | cytosol | 2.3.1.179, 2.3.1.41 | NODE_1_1959198_1960124 or NODE_1_787813_786908 or NODE_1_789092_788139 | -
hexanoyl-[acyl-carrier protein]:malonyl-[acyl-carrier-protein] C-acyltransferase (decarboxylating) | H+ + Hexanoyl-ACP + Malonyl-acyl-carrierprotein- => CO2 + 3-oxooctanoyl-acp + ACP | cytosol | 2.3.1.179, 2.3.1.41 | NODE_1_1959198_1960124 or NODE_1_787813_786908 or NODE_1_789092_788139 | -
beta-ketoacyl-ACP synthase (2) | H+ + Acetyl-CoA + Malonyl-acyl-carrierprotein- => CO2 + CoA + Acetoacetyl-ACP | cytosol | 2.3.1.180 | NODE_1_789092_788139 | -
Acetyl-CoA:carbon-dioxide ligase (ADP-forming) | Acetyl-CoA + Carboxybiotin-carboxyl-carrier protein => Malonyl-CoA + Holo-[carboxylase] | cytosol | 2.1.3.15 | NODE_1_780651_779893 and NODE_1_781529_780693 | -